SRR9222241.asm1 (Gibbons-Lab/2021_microbiome_course_data): Xenobiotic tolerance
Organism: an organism or community that the file does not name
10 reactions and 1 gene.
The model file names no subsystems; reactions are grouped by the subsystem or pathway that their identifiers have in BiGG, VMH, KEGG or MetaCyc, so a group may be only a fragment of its pathway.

1. TNT nitroreductase 4 Hydroxylamino 2 6 dinitrotoluene (TNTR1)
   H+ + 2 NADPH + 2 4 6 Trinitrotoluene -> 4 Hydroxylamino 2 6 dinitrotoluene + H2O + 2 NADP+  (cytosol)
   Genes: k79_69_14

2. 2 4 6 dinitrotoluene meisenheimer dihydrideTNT derived hydroxylamines condensation (TNTHAC1)
   4 Hydroxylamino 2 6 dinitrotoluene + 2 4 6 trinitrotoluene Meisenheimer dihydride complex -> N N bis 3 5 dinitrotolyl amine + H2O + Nitrite  (cytosol)
   Genes: none (spontaneous)

3. N N bis 3 5 dinitrotolyl  amine extrusion pump (DNTAep)
   N N bis 3 5 dinitrotolyl amine [cytosol] + H+ [periplasm] -> N N bis 3 5 dinitrotolyl amine [extracellular space] + H+ [cytosol]

4. TNT nitroreductase 4 Hydroxylamino 2 6 dinitrotoluene (TNTR1x)
   H+ + 2 NADH + 2 4 6 Trinitrotoluene -> 4 Hydroxylamino 2 6 dinitrotoluene + H2O + 2 NAD+  (cytosol)
   Genes: k79_69_14

5. TNT nitroreductase 2 Hydroxylamino 4 6 dinitrotoluene (TNTR2)
   H+ + 2 NADPH + 2 4 6 Trinitrotoluene -> 2 Hydroxylamino 4 6 dinitrotoluene + H2O + 2 NADP+  (cytosol)
   Genes: k79_69_14

6. 2 4 6 dinitrotoluene meisenheimer dihydrideTNT derived hydroxylamines condensation (TNTHAC2)
   2 Hydroxylamino 4 6 dinitrotoluene + 2 4 6 trinitrotoluene Meisenheimer dihydride complex -> N 2 methyl 3 5 dinitrophenyl 4 methyl 3 5 dinitroaniline + H2O + Nitrite  (cytosol)
   Genes: none (spontaneous)

7. N  2 methyl 3 5 dinitrophenyl  4 methyl 3 5 dinitroaniline extrusion pump (MDNTHAep)
   N 2 methyl 3 5 dinitrophenyl 4 methyl 3 5 dinitroaniline [cytosol] + H+ [periplasm] -> N 2 methyl 3 5 dinitrophenyl 4 methyl 3 5 dinitroaniline [extracellular space] + H+ [cytosol]

8. TNT nitroreductase 2 Hydroxylamino 4 6 dinitrotoluene (TNTR2x)
   H+ + 2 NADH + 2 4 6 Trinitrotoluene -> 2 Hydroxylamino 4 6 dinitrotoluene + H2O + 2 NAD+  (cytosol)
   Genes: k79_69_14

9. TNT nitroreductase Meisenheimer monohydride complex forming (TNTR3)
   H+ + NADPH + 2 2 4 6 Trinitrotoluene -> NADP+ + 2 2 4 6 Trinitrotoluene Meisenheimer monohydride complex  (cytosol)
   Genes: k79_69_14

10. TNT nitroreductase Meisenheimer dihydride complex forming (TNTR4)
   H+ + NADPH + 2 2 4 6 Trinitrotoluene Meisenheimer monohydride complex -> NADP+ + 2 2 4 6 trinitrotoluene Meisenheimer dihydride complex  (cytosol)
   Genes: k79_69_14